jenkinson1 (ICB-DCM/solverstudy): genome-scale metabolic model of an organism or community that the file does not name
File model0_jenkinson1.sbml in the GitHub repository ICB-DCM/solverstudy.

The model has 125 reactions, 100 metabolites and 0 genes. Metabolites by compartment: cytoplasm 96, extracellular volume 2, endosomal volume 2.
The model file names no subsystems; reactions are grouped by the subsystem or pathway that their identifiers have in BiGG, VMH, KEGG or MetaCyc, so a group may be only a fragment of its pathway.

Subsystems (reactions, genes):
- Reactions with no subsystem: 113, 0
- Transport: 11, 0
- Exchange and demand reactions: 1, 0